Transport, extracellular in Plautia stali symbiont
Subsystem of KBase model GCF_000180175.2, a genome-scale metabolic model of Plautia stali symbiont. It holds 3 reactions and 3 genes.
The model file names no subsystems; reactions are grouped by the subsystem or pathway that their identifiers have in BiGG, VMH, KEGG or MetaCyc, so a group may be only a fragment of its pathway.

- L-Proline [extracellular space] + Na+ [extracellular space] <-> L-Proline [cytosol] + Na+ [cytosol]. Na+/Proline-L symporter, encoded by EO5_RS13420.
- Ca2+ [cytosol] + H+ [extracellular space] <-> Ca2+ [extracellular space] + H+ [cytosol]. calcium transport in/out via proton antiporter (EC 2.A.19.-.-), encoded by EO5_RS05555.
- L-Lysine [extracellular space] + H+ [extracellular space] <-> L-Lysine [cytosol] + H+ [cytosol]. L-lysine reversible transport via proton symport, encoded by EO5_RS09475.

Genes: EO5_RS13420, EO5_RS05555, EO5_RS09475